Pentose Phosphate Pathway in Escherichia coli str. K-12 substr. MG1655
Subsystem of galanaerobicNO3 (SBRG/MetPath), a genome-scale metabolic model of Escherichia coli str. K-12 substr. MG1655. It holds 12 reactions and 15 genes.

1. Glucose 6-phosphate dehydrogenase, EC 1.1.1.363, 1.1.1.49
   D-Glucose 6-phosphate + NADP+ ⇌ 6-phospho-D-glucono-1,5-lactone + H+ + NADPH  (cytosol)
   Genes: zwf [b1852]

2. 6-phosphogluconolactonase, EC 3.1.1.31
   6-phospho-D-glucono-1,5-lactone + H2O → 6-Phospho-D-gluconate + H+  (cytosol)
   Genes: pgl [b0767]

3. 6-phosphogluconate dehydratase, EC 4.2.1.12
   6-Phospho-D-gluconate → 2-Dehydro-3-deoxy-D-gluconate 6-phosphate + H2O  (cytosol)
   Genes: edd [b1851]

4. 2-dehydro-3-deoxy-phosphogluconate aldolase, EC 4.1.2.14, 4.1.2.55
   2-Dehydro-3-deoxy-D-gluconate 6-phosphate → Glyceraldehyde 3-phosphate + Pyruvate  (cytosol)
   Genes: eda [b1850]

5. Transaldolase, EC 2.2.1.2
   Glyceraldehyde 3-phosphate + Sedoheptulose 7-phosphate ⇌ D-Erythrose 4-phosphate + D-Fructose 6-phosphate  (cytosol)
   Genes: talA [b2464] or talB [b0008]

6. Sedoheptulose 1,7-bisphosphate D-glyceraldehyde-3-phosphate-lyase, EC 4.1.2, 4.1.2.13
   Sedoheptulose 1,7-bisphosphate ⇌ Dihydroxyacetone phosphate + D-Erythrose 4-phosphate  (cytosol)
   Genes: fbaA [b2925]

7. Transketolase, EC 2.2.1.1
   D-Erythrose 4-phosphate + D-Xylulose 5-phosphate ⇌ D-Fructose 6-phosphate + Glyceraldehyde 3-phosphate  (cytosol)
   Genes: tktA [b2935] or tktB [b2465]

8. Transketolase, EC 2.2.1.1
   Alpha-D-Ribose 5-phosphate + D-Xylulose 5-phosphate ⇌ Glyceraldehyde 3-phosphate + Sedoheptulose 7-phosphate  (cytosol)
   Genes: tktA [b2935] or tktB [b2465]

9. Phosphofructokinase (s7p), EC 2.7.1, 2.7.1.11
   ATP + Sedoheptulose 7-phosphate → ADP + H+ + Sedoheptulose 1,7-bisphosphate  (cytosol)
   Genes: pfkA [b3916]

10. Phosphogluconate dehydrogenase, EC 1.1.1.351, 1.1.1.44
   6-Phospho-D-gluconate + NADP+ → CO2 + NADPH + D-Ribulose 5-phosphate  (cytosol)
   Genes: gnd [b2029]

11. Ribulose 5-phosphate 3-epimerase, EC 5.1.3.1
   D-Ribulose 5-phosphate ⇌ D-Xylulose 5-phosphate  (cytosol)
   Genes: sgcE [b4301] or rpe [b3386]

12. Ribose-5-phosphate isomerase, EC 5.3.1.6
   Alpha-D-Ribose 5-phosphate ⇌ D-Ribulose 5-phosphate  (cytosol)
   Genes: rpiA [b2914] or rpiB [b4090]